# Mismatch repair - Cellvibrio sp. KY-YJ-3
KEGG pathway cek03430
Organism: Cellvibrio sp. KY-YJ-3 (Prokaryotes > Bacteria > other Gammaproteobacteria > Cellvibrio)
Projected from a reference pathway through KEGG orthologs, so not all of it need apply to this organism.
Class: Genetic Information Processing > Replication and repair

Genes:
  mutS (D0B88_14165): DNA mismatch repair protein MutS [K03555]
  mutL (D0B88_06960): DNA mismatch repair endonuclease MutL [K03572]
  D0B88_05035: DNA helicase II [K03657; EC 5.6.2.4]
  D0B88_16940: exodeoxyribonuclease I [K01141; EC 3.1.11.1]
  D0B88_11345: exodeoxyribonuclease VII large subunit [K03601; EC 3.1.11.6]
  D0B88_02445: exodeoxyribonuclease VII small subunit [K03602; EC 3.1.11.6]
  recJ (D0B88_15680): single-stranded-DNA-specific exonuclease RecJ [K07462; EC 3.1.-.-]
  ssb (D0B88_00780): single-stranded DNA-binding protein [K03111]
  D0B88_09860: DNA polymerase III subunit alpha [K02337; EC 2.7.7.7]
  D0B88_03860: DNA polymerase III subunit beta [K02338; EC 2.7.7.7]
  D0B88_14300: DNA polymerase III subunit gamma/tau [K02343; EC 2.7.7.7]
  D0B88_01480: DNA polymerase III subunit delta [K02340; EC 2.7.7.7]
  D0B88_13920: DNA polymerase III subunit delta' [K02341; EC 2.7.7.7]
  D0B88_11855: hypothetical protein [K02342; EC 2.7.7.7]
  D0B88_13125: DNA polymerase III subunit epsilon [K02342; EC 2.7.7.7]
  D0B88_17345: 3'-5' exonuclease [K02342; EC 2.7.7.7]
  D0B88_15535: DNA polymerase III subunit chi [K02339; EC 2.7.7.7]
  ligA (D0B88_13565): NAD-dependent DNA ligase LigA [K01972; EC 6.5.1.2]
